One subsystem of gapfilled_cpd15352_c0 (C-CoMP-STC/GEM-mit1002), a genome-scale metabolic model of an organism or community that the file does not name: 23 reactions and 27 genes.
The model file names no subsystems; reactions are grouped by the subsystem or pathway that their identifiers have in BiGG, VMH, KEGG or MetaCyc, so a group may be only a fragment of its pathway.

reaction | equation | compartment | EC | gene rule | PMID
ATP:oxaloacetate carboxy-lyase (transphosphorylating;phosphoenolpyruvate-forming) | ATP + Oxaloacetate -> ADP + CO2 + Phosphoenolpyruvate | cytosol | 4.1.1.49 | 3851 | -
2-phospho-D-glycerate hydro-lyase (phosphoenolpyruvate-forming) | 2-Phospho-D-glycerate <-> H2O + Phosphoenolpyruvate | cytosol | 4.2.1.11 | 927 | -
GTP:oxaloacetate carboxy-lyase (adding GTP;phosphoenolpyruvate-forming) | Oxaloacetate + GTP <-> CO2 + GDP + Phosphoenolpyruvate | cytosol | 4.1.1.32 | - | -
beta-D-Glucose 6-phosphate ketol-isomerase | beta-D-Glucose 6-phosphate <-> D-fructose-6-phosphate | cytosol | 5.3.1.9 | 2977 | -
(S)-Lactate:NAD+ oxidoreductase | NAD + L-Lactate <-> NADH + Pyruvate + H+ | cytosol | 1.1.1.27 | 3189 or 3602 or 3221 | -
ATP:pyruvate 2-O-phosphotransferase | ATP + Pyruvate -> ADP + Phosphoenolpyruvate + H+ | cytosol | 2.7.1.40 | 2326 | -
pyruvate:thiamin diphosphate acetaldehydetransferase (decarboxylating) | Pyruvate + TPP + H+ -> CO2 + 2-Hydroxyethyl-ThPP | cytosol | 1.2.4.1, 2.2.1.6, 4.1.1.1 | (488 and 487) or 2900 | -
2-(alpha-Hydroxyethyl)thiamine diphosphate:lipoamide | Lipoamide + 2-Hydroxyethyl-ThPP <-> TPP + S-Acetyldihydrolipoamide | cytosol | 1.2.4.1 | 2900 | -
acetyl-CoA:enzyme N6-(dihydrolipoyl)lysine S-acetyltransferase | Acetyl-CoA + Dihydrolipoamide <-> CoA + S-Acetyldihydrolipoamide | cytosol | 2.3.1.12 | 2899 | -
pyruvate:ferredoxin 2-oxidoreductase (CoA-acetylating) | CO2 + Acetyl-CoA + H+ + 2 Reducedferredoxin <-> CoA + Pyruvate + 2 Oxidizedferredoxin | cytosol | 1.2.7.-, 1.2.7.1 | - | -
2-Phospho-D-glycerate 2,3-phosphomutase | 2-Phospho-D-glycerate <-> 3-Phosphoglycerate | cytosol | 5.4.2.1, 5.4.2.11, 5.4.2.12 | 360 | -
ATP:3-phospho-D-glycerate 1-phosphotransferase | ATP + 3-Phosphoglycerate <-> ADP + 1,3-Bisphospho-D-glycerate | cytosol | 2.7.2.3 | 841 | -
D-Glyceraldehyde-3-phosphate:NAD+ oxidoreductase(phosphorylating) | NAD + Phosphate + Glyceraldehyde3-phosphate <-> NADH + H+ + 1,3-Bisphospho-D-glycerate | cytosol | 1.2.1.12, 1.2.1.59 | 2318 | -
D-Glyceraldehyde-3-phosphate:NADP+ oxidoreductase(phosphorylating) | NADPH + H+ + 1,3-Bisphospho-D-glycerate -> NADP + Phosphate + Glyceraldehyde3-phosphate | cytosol | 1.2.1.13, 1.2.1.59 | 2311 | -
D-glyceraldehyde-3-phosphate aldose-ketose-isomerase | Glyceraldehyde3-phosphate <-> Glycerone-phosphate | cytosol | 5.3.1.1 | 1791 | -
D-glyceraldehyde 3-phosphate:NADP+ oxidoreductase | H2O + NADP + Glyceraldehyde3-phosphate <-> NADPH + 2 H+ + 3-Phosphoglycerate | cytosol | 1.2.1.9 | - | -
Ethanol:NAD+ oxidoreductase | NAD + Ethanol <-> NADH + H+ + Acetaldehyde | cytosol | 1.1.1.1, 1.1.1.71 | 616 or 1394 or 3149 or 358 or 1446 | -
Acetaldehyde:NAD+ oxidoreductase | H2O + NAD + Acetaldehyde -> NADH + Acetate + 2 H+ | cytosol | 1.2.1.3, 1.2.1.5 | 517 or 3212 | -
Acetate:CoA ligase (AMP-forming) | ATP + CoA + Acetate -> PPi + AMP + Acetyl-CoA + H+ | cytosol | 6.2.1.1 | 3404 | -
Acetaldehyde:NADP+ oxidoreductase | H2O + NADP + Acetaldehyde <-> NADPH + Acetate + 2 H+ | cytosol | 1.2.1.3, 1.2.1.4, 1.2.1.5 | 2377 | -
Ethanol:NADP+ oxidoreductase | NADP + Ethanol <-> NADPH + H+ + Acetaldehyde | cytosol | 1.1.1.2, 1.1.1.71 | - | -
alpha-D-Glucose 1-phosphate 1,6-phosphomutase | Glucose-1-phosphate <-> D-glucose-6-phosphate | cytosol | 5.4.2.2, 5.4.2.5 | 1472 | -
D-glucose 1-epimerase | D-Glucose <-> beta-D-Glucose | cytosol | 5.1.3.3 | 180 | -

Genes: 3851, 2900, 2326, 2318, 517, 3212, 2977, 3189, 3602, 3221, 1791, 2899, 841, 360, 616, 1394, 3149, 358, 1446, 488, 487, 927, 3404, 2311, 1472, 2377, 180

Subsystem: Glycolysis / Gluconeogenesis